Pathway: Taurine and hypotaurine metabolism - Klebsiella pneumoniae PMK1
KEGG pathway kpx00430
Organism: Klebsiella pneumoniae PMK1 (Prokaryotes > Bacteria > Enterobacteria > Klebsiella)
The steps and any description are KEGG's general ones. This genome's genes are matched to them by orthology.
Class: Metabolism > Metabolism of other amino acids

Phosphate acetyltransferase-acetate kinase pathway, acetyl-CoA => acetate (module M00579, complete in this genome):
1. Acetyl-CoA <=> Acetyl phosphate. Acetyl-CoA + Orthophosphate <=> CoA + Acetyl phosphate (R00230, EC 2.3.1.8). Catalysed by phosphate acetyltransferase: pta (PMK1_00185).
2. Acetyl phosphate <=> Acetate. ATP + Acetate <=> ADP + Acetyl phosphate (R00315, EC 2.7.2.1). Catalysed by acetate kinase: ackA (PMK1_00184).

Further reactions:
2-Oxoglutarate + Taurine => L-Glutamate + Sulfoacetaldehyde. Taurine + 2-Oxoglutarate <=> Sulfoacetaldehyde + L-Glutamate (R01684, EC 2.6.1.55). Catalysed by taurine---2-oxoglutarate transaminase: tpa (PMK1_02904).
Sulfoacetaldehyde => 2-Hydroxyethanesulfonate. Sulfoacetaldehyde + NADPH + H+ <=> 2-Hydroxyethanesulfonate + NADP+ (R02600, EC 1.1.1.313). Catalysed by sulfoacetaldehyde reductase: isfD (PMK1_02903).
Taurine => 5-L-Glutamyl-taurine. (5-L-Glutamyl)-peptide + Taurine <=> Peptide + 5-L-Glutamyl-taurine (R01687, EC 2.3.2.2). Catalysed by gamma-glutamyltranspeptidase / glutathione hydrolase: ggt (PMK1_01310).
Taurine => Aminoacetaldehyde + Sulfite. Taurine + 2-Oxoglutarate + Oxygen <=> Sulfite + Aminoacetaldehyde + Succinate + CO2 (R05320, EC 1.14.11.17). Catalysed by taurine dioxygenase: tauD (PMK1_02641).

Modules complete in this genome:
Phosphate acetyltransferase-acetate kinase pathway, acetyl-CoA => acetate (M00579)
